AGORA2 Corynebacterium accolens AH4003: Alanine and aspartate metabolism
Organism: Corynebacterium accolens AH4003
7 reactions and 6 genes.

1. Alanine dehydrogenase (EC 1.4.1.1) (ALAD_R)
   L-alanine + Water + Nicotinamide adenine dinucleotide <=> proton + Nicotinamide adenine dinucleotide - reduced + Ammonium + Pyruvate  (cytosol)
   Genes: COM45_RS07310
   MetaNetX MNXR81648

2. Alanine Racemase (ALAR), EC 5.1.1.1
   L-alanine <=> D-alanine  (cytosol)
   Genes: COM45_RS01080
   Rhea 20252; KEGG R00401; MetaNetX MNXR95693

3. D-alanine--D-alanine ligase (EC 6.3.2.4) (ALAALA)
   2 D-alanine + ATP => ADP + D-Alanyl-D-alanine + proton + hydrogenphosphate  (cytosol)
   MetaNetX MNXR614

4. L-Asparagine Amidohydrolase / Cyanoamino Acid Metabolism / Nitrogen Metabolism Ec:3.5.1.1 Ec:3.5.1.38 (r0127)
   L-asparagine + Water => L-aspartate + Ammonium  (cytosol)
   Genes: COM45_RS10655
   MetaNetX MNXR81754

5. Argininosuccinate Synthase (ARGSS), EC 6.3.4.5
   L-aspartate + ATP + L-citrulline => AMP + N(omega)-(L-Arginino)succinate + proton + Diphosphate  (cytosol)
   Genes: COM45_RS06285
   Rhea 10935; KEGG R01954; MetaNetX MNXR95949

6. Argininosuccinate Lyase (ARGSL), EC 4.3.2.1
   N(omega)-(L-Arginino)succinate <=> L-arginine + Fumarate  (cytosol)
   Genes: COM45_RS06280
   Rhea 24023; KEGG R01086; MetaNetX MNXR95948

7. L-aspartase (ASPT), EC 4.3.1.1
   L-aspartate => Fumarate + Ammonium  (cytosol)
   Genes: COM45_RS01425
   Rhea 16604; KEGG R00490; MetaNetX MNXR96099